A KEGG organism pathway
Organism: Edaphobacter albus (Prokaryotes > Bacteria > Acidobacteriota > Edaphobacter) (part 2 of 2)
Genes are placed on KEGG's reference pathway by orthology. The organism may not use every step.

Further reactions:
  Succinate semialdehyde <=> Succinate. Succinate semialdehyde + NADP+ + H2O <=> Succinate + NADPH + H+ (R00714, EC 1.2.1.16, 1.2.1.79). Catalysed by succinate-semialdehyde dehydrogenase / glutarate-semialdehyde dehydrogenase: H7846_14445.
  (S)-3-Hydroxybutanoyl-CoA <=> Acetoacetyl-CoA. (S)-3-Hydroxybutanoyl-CoA + NADP+ <=> Acetoacetyl-CoA + NADPH + H+ (R01976, EC 1.1.1.157). Catalysed by 3-hydroxybutyryl-CoA dehydrogenase: H7846_04490, H7846_12410.
  Oxaloacetate <=> Phosphoenolpyruvate. GTP + Oxaloacetate <=> GDP + Phosphoenolpyruvate + CO2 (R00431, EC 4.1.1.32). Catalysed by phosphoenolpyruvate carboxykinase (GTP): H7846_14235.
  Oxaloacetate <=> Phosphoenolpyruvate. ITP + Oxaloacetate <=> IDP + Phosphoenolpyruvate + CO2 (R00726, EC 4.1.1.32). Catalysed by phosphoenolpyruvate carboxykinase (GTP): H7846_14235.
  L-Glutamate <=> L-Glutamine. 2 L-Glutamate + 2 Oxidized ferredoxin <=> L-Glutamine + 2-Oxoglutarate + 2 Reduced ferredoxin + 2 H+ (R00021, EC 1.4.7.1). Catalysed by glutamate synthase (ferredoxin): H7846_10995.
  L-Glutamate <=> 2-Oxoglutarate. L-Glutamate + NAD+ + H2O <=> 2-Oxoglutarate + Ammonia + NADH + H+ (R00243, EC 1.4.1.3). Catalysed by glutamate dehydrogenase (NAD(P)+): H7846_16625.
  2-Oxoglutarate <=> Succinyl-CoA. 2-Oxoglutarate + CoA + NAD+ <=> Succinyl-CoA + CO2 + NADH + H+ (R08549, EC 1.2.1.105). Catalysed by 2-oxoglutarate dehydrogenase E1 component: H7846_06320; dihydrolipoyl dehydrogenase: lpdA.
  4-Aminobutanoate <=> Succinate semialdehyde. 4-Aminobutanoate + 2-Oxoglutarate <=> Succinate semialdehyde + L-Glutamate (R01648, EC 2.6.1.19). Catalysed by 4-aminobutyrate aminotransferase: H7846_15615.
  L-Glutamate <=> L-Glutamyl-tRNA(Glu). tRNA(Glu) + L-Glutamate + ATP <=> L-Glutamyl-tRNA(Glu) + Diphosphate + AMP (R05578, EC 6.1.1.17). Catalysed by glutamyl-tRNA synthetase: gluQRS (H7846_00450), H7846_11305.
  L-Glutamyl-tRNA(Glu) <=> (S)-4-Amino-5-oxopentanoate. L-Glutamyl-tRNA(Glu) + NADPH + H+ <=> (S)-4-Amino-5-oxopentanoate + tRNA(Glu) + NADP+ (R04109, EC 1.2.1.70). Catalysed by glutamyl-tRNA reductase: H7846_10020.
  (S)-4-Amino-5-oxopentanoate <=> 5-Aminolevulinate. 5-Aminolevulinate <=> (S)-4-Amino-5-oxopentanoate (R02272, EC 5.4.3.8). Catalysed by glutamate-1-semialdehyde 2,1-aminomutase: hemL (H7846_00180).
  5-Aminolevulinate <=> Porphobilinogen. 2 5-Aminolevulinate <=> Porphobilinogen + 2 H2O (R00036, EC 4.2.1.24). Catalysed by porphobilinogen synthase: hemB (H7846_01510).
  Porphobilinogen <=> Hydroxymethylbilane. 4 Porphobilinogen + H2O <=> Hydroxymethylbilane + 4 Ammonia (R00084, EC 2.5.1.61). Catalysed by hydroxymethylbilane synthase: hemC (H7846_10030).
  Uroporphyrinogen III <=> Precorrin 2. 2 S-Adenosyl-L-methionine + Uroporphyrinogen III <=> 2 S-Adenosyl-L-homocysteine + Precorrin 2 (R03194, EC 2.1.1.107). Catalysed by uroporphyrin-III C-methyltransferase: cobA (H7846_08905).
  Isocitrate <=> 2-Oxoglutarate. Isocitrate + NAD+ <=> 2-Oxoglutarate + CO2 + NADH + H+ (R00709, EC 1.1.1.41). Catalysed by isocitrate dehydrogenase (NAD+): H7846_16445.
  3-Phospho-D-glycerate <=> 3-Phosphonooxypyruvate. 3-Phospho-D-glycerate + NAD+ <=> 3-Phosphonooxypyruvate + NADH + H+ (R01513, EC 1.1.1.95). Catalysed by D-3-phosphoglycerate dehydrogenase / 2-oxoglutarate reductase: H7846_17785.
  D-Fructose 6-phosphate <=> D-Erythrose 4-phosphate. D-Fructose 6-phosphate + Orthophosphate <=> Acetyl phosphate + D-Erythrose 4-phosphate + H2O (R00761, EC 4.1.2.22). Catalysed by xylulose-5-phosphate/fructose-6-phosphate phosphoketolase: H7846_16220.
  D-Fructose 6-phosphate <=> D-Fructose 1,6-bisphosphate. Diphosphate + D-Fructose 6-phosphate <=> Orthophosphate + D-Fructose 1,6-bisphosphate (R00764, EC 2.7.1.90). Catalysed by ATP-dependent phosphofructokinase / diphosphate-dependent phosphofructokinase: H7846_10970.
  D-Ribose 5-phosphate <=> 5-Phospho-alpha-D-ribose 1-diphosphate. ATP + D-Ribose 5-phosphate <=> AMP + 5-Phospho-alpha-D-ribose 1-diphosphate (R01049, EC 2.7.6.1). Catalysed by ribose-phosphate pyrophosphokinase: H7846_02700.
  Hydrogen sulfide + O-Acetyl-L-serine <=> Acetate + L-Cysteine. O-Acetyl-L-serine + Hydrogen sulfide <=> L-Cysteine + Acetate (R00897, EC 2.5.1.47). Catalysed by cysteine synthase: H7846_02075.
  L-Serine <=> 5,10-Methylenetetrahydromethanopterin. L-Serine + 5,6,7,8-Tetrahydromethanopterin <=> 5,10-Methylenetetrahydromethanopterin + Glycine + H2O (R09099, EC 2.1.2.1). Catalysed by glycine hydroxymethyltransferase: H7846_01790.
  2-Phospho-D-glycerate <=> 3-Phospho-D-glycerate (R01518, EC 5.4.2.12). Catalysed by 2,3-bisphosphoglycerate-independent phosphoglycerate mutase: H7846_09280.
  alpha-D-Glucose 6-phosphate <=> beta-D-Fructose 6-phosphate (R02740, EC 5.3.1.9). Catalysed by glucose-6-phosphate isomerase: pgi.
  Homogentisate <=> 4-Maleylacetoacetate. Homogentisate + Oxygen <=> 4-Maleylacetoacetate (R02519, EC 1.13.11.5). Catalysed by homogentisate 1,2-dioxygenase: H7846_04840.
  4-Hydroxybenzoate <=> Phenol. 4-Hydroxybenzoate <=> Phenol + CO2 (R01238, EC 4.1.1.61). Catalysed by flavin prenyltransferase: H7846_07655.
  Formate <=> CO2. Formate + NAD+ <=> H+ + CO2 + NADH (R00519, EC 1.17.1.9). Catalysed by formate dehydrogenase major subunit: fdhF (H7846_15640).
  2,3-Dihydroxytoluene <=> 2-Hydroxy-6-keto-2,4-heptadienoate. 2,3-Dihydroxytoluene + Oxygen <=> 2-Hydroxy-6-keto-2,4-heptadienoate (R04089, EC 1.13.11.2). Catalysed by catechol 2,3-dioxygenase: H7846_06240.
  D-Gluconic acid <=> 6-Phospho-D-gluconate. ATP + D-Gluconic acid <=> ADP + 6-Phospho-D-gluconate (R01737, EC 2.7.1.12). Catalysed by gluconokinase: H7846_08235.
  2-Dehydro-3-deoxy-D-gluconate <=> (4S)-4,6-Dihydroxy-2,5-dioxohexanoate. 2-Dehydro-3-deoxy-D-gluconate + NAD+ <=> (4S)-4,6-Dihydroxy-2,5-dioxohexanoate + NADH + H+ (R01542, EC 1.1.1.127). Catalysed by 2-dehydro-3-deoxy-D-gluconate 5-dehydrogenase: H7846_13250.
  L-Aspartate 4-semialdehyde <=> (2S,4S)-4-Hydroxy-2,3,4,5-tetrahydrodipicolinate. L-Aspartate 4-semialdehyde + Pyruvate <=> (2S,4S)-4-Hydroxy-2,3,4,5-tetrahydrodipicolinate + H2O (R10147, EC 4.3.3.7). Catalysed by 4-hydroxy-tetrahydrodipicolinate synthase: H7846_16475.
  3-Hydroxypimeloyl-CoA <=> 3-Oxopimeloyl-CoA. 3-Hydroxypimeloyl-CoA + NAD+ <=> 3-Oxopimeloyl-CoA + NADH + H+ (R05305, EC 1.1.1.35). Catalysed by 3-hydroxyacyl-CoA dehydrogenase: H7846_08335.
  3-Oxopimeloyl-CoA <=> Glutaryl-CoA. 3-Oxopimeloyl-CoA + CoA <=> Glutaryl-CoA + Acetyl-CoA (R05586, EC 2.3.1.16). Catalysed by acetyl-CoA acyltransferase: H7846_08340.
  D-Tagaturonate <=> D-Fructuronate (R11624, EC 5.1.2.7). Catalysed by tagaturonate epimerase: H7846_08230.
  Ammonia <=> L-Glutamine. ATP + L-Glutamate + Ammonia <=> ADP + Orthophosphate + L-Glutamine (R00253, EC 6.3.1.2). Catalysed by glutamine synthetase: H7846_03350, H7846_08510.
  Thiosulfate <=> Sulfite. Thiosulfate + Cyanide ion <=> Sulfite + Thiocyanate (R01931, EC 2.8.1.1). Catalysed by thiosulfate/3-mercaptopyruvate sulfurtransferase: sseA (H7846_17535).
  D-Glucose 1-phosphate <=> UDP-glucose. UTP + D-Glucose 1-phosphate <=> Diphosphate + UDP-glucose (R00289, EC 2.7.7.9). Catalysed by UTP--glucose-1-phosphate uridylyltransferase: galU (H7846_01135).
  UDP-glucose <=> UDP-glucuronate. UDP-glucose + H2O + 2 NAD+ <=> UDP-glucuronate + 2 NADH + 2 H+ (R00286, EC 1.1.1.22). Catalysed by UDPglucose 6-dehydrogenase: H7846_10610.
  Ethanol <=> Acetaldehyde. Ethanol + NADP+ <=> Acetaldehyde + NADPH + H+ (R00746, EC 1.1.1.2). Catalysed by alcohol/geraniol dehydrogenase (NADP+): H7846_09975; alcohol dehydrogenase (NADP+): H7846_00815, H7846_16680.
  Ethanol <=> Acetaldehyde. Ethanol + NAD+ <=> Acetaldehyde + NADH + H+ (R00754, EC 1.1.1.1). Catalysed by alcohol dehydrogenase, propanol-preferring: H7846_17820.
  alpha-D-Glucose <=> beta-D-Glucose (R01602, EC 5.1.3.3). Catalysed by aldose 1-epimerase: H7846_16725.
  beta-D-Glucose <=> D-Glucono-1,5-lactone. beta-D-Glucose + NAD+ <=> D-Glucono-1,5-lactone + NADH + H+ (R01520, EC 1.1.1.47). Catalysed by glucose 1-dehydrogenase: H7846_16080.
  D-Glucono-1,5-lactone <=> D-Gluconic acid. D-Glucono-1,5-lactone + H2O <=> D-Gluconic acid (R01519, EC 3.1.1.17). Catalysed by gluconolactonase: H7846_16880.
  beta-D-Glucose <=> D-Glucono-1,5-lactone. beta-D-Glucose + NADP+ <=> D-Glucono-1,5-lactone + NADPH + H+ (R01521, EC 1.1.1.47). Catalysed by glucose 1-dehydrogenase: H7846_16080.
  beta-D-Glucose <=> beta-D-Glucose 6-phosphate. ATP + beta-D-Glucose <=> ADP + beta-D-Glucose 6-phosphate (R01600, EC 2.7.1.2). Catalysed by glucokinase: glk (H7846_05570).
  beta-D-Glucose <=> beta-D-Glucose 6-phosphate. Polyphosphate + beta-D-Glucose <=> Polyphosphate + beta-D-Glucose 6-phosphate (R02187, EC 2.7.1.63). Catalysed by polyphosphate glucokinase: H7846_06230.
  alpha-D-Glucose <=> alpha-D-Glucose 6-phosphate. ATP + alpha-D-Glucose <=> ADP + alpha-D-Glucose 6-phosphate (R01786, EC 2.7.1.2). Catalysed by glucokinase: glk.
  alpha-D-Glucose <=> alpha-D-Glucose 6-phosphate. Polyphosphate + alpha-D-Glucose <=> Polyphosphate + alpha-D-Glucose 6-phosphate (R02189, EC 2.7.1.63). Catalysed by polyphosphate glucokinase: H7846_06230.
  D-Glucose 1-phosphate <=> alpha-D-Glucose 6-phosphate (R00959, EC 5.4.2.2). Catalysed by phosphoglucomutase: H7846_08665.
  Benzoyl phosphate <=> Benzoate. Benzoyl phosphate + H2O <=> Benzoate + Orthophosphate (R01421, EC 3.6.1.7). Catalysed by acylphosphatase: H7846_16670.
  D-Glucuronate <=> D-Fructuronate (R01482, EC 5.3.1.12). Catalysed by glucuronate isomerase: uxaC.
  Pyridoxine <=> Pyridoxal. Pyridoxine + NADP+ <=> Pyridoxal + NADPH + H+ (R01708, EC 1.1.1.65). Catalysed by pyridoxine 4-dehydrogenase: H7846_01315, H7846_03040.
  Pyridoxamine <=> Pyridoxal. Pyridoxamine + H2O + Oxygen <=> Pyridoxal + Ammonia + Hydrogen peroxide (R01710, EC 1.4.3.5). Catalysed by pyridoxamine 5'-phosphate oxidase: pdxH (H7846_11445).
  Pyridoxine <=> Pyridoxal. Pyridoxine + Oxygen <=> Pyridoxal + Hydrogen peroxide (R01711, EC 1.4.3.5). Catalysed by pyridoxamine 5'-phosphate oxidase: pdxH.
  O-Phospho-L-homoserine <=> L-Threonine. O-Phospho-L-homoserine + H2O <=> L-Threonine + Orthophosphate (R01466, EC 4.2.3.1). Catalysed by threonine synthase: thrC (H7846_08425), H7846_09895, H7846_16420.
  L-Threonine <=> Glycine. L-Threonine <=> Glycine + Acetaldehyde (R00751, EC 4.1.2.48). Catalysed by threonine aldolase: H7846_10795.
  L-Homoserine <=> L-Aspartate 4-semialdehyde. L-Homoserine + NAD+ <=> L-Aspartate 4-semialdehyde + NADH + H+ (R01773, EC 1.1.1.3). Catalysed by homoserine dehydrogenase: H7846_14435.
  L-Homoserine <=> L-Aspartate 4-semialdehyde. L-Homoserine + NADP+ <=> L-Aspartate 4-semialdehyde + NADPH + H+ (R01775, EC 1.1.1.3). Catalysed by homoserine dehydrogenase: H7846_14435.
  L-Rhamnose <=> L-Rhamnulose (R02437, EC 5.3.1.14). Catalysed by L-rhamnose isomerase / sugar isomerase: H7846_13760.
  epsilon-Caprolactone <=> 6-Hydroxyhexanoic acid. epsilon-Caprolactone + H2O <=> 6-Hydroxyhexanoic acid (R03751, EC 3.1.1.17). Catalysed by gluconolactonase: H7846_16880.
  N-Succinyl-LL-2,6-diaminoheptanedioate <=> LL-2,6-Diaminoheptanedioate. N-Succinyl-LL-2,6-diaminoheptanedioate + H2O <=> Succinate + LL-2,6-Diaminoheptanedioate (R02734, EC 3.5.1.18). Catalysed by succinyl-diaminopimelate desuccinylase: H7846_02865.
  LL-2,6-Diaminoheptanedioate <=> meso-2,6-Diaminoheptanedioate (R02735, EC 5.1.1.7). Catalysed by diaminopimelate epimerase: dapF (H7846_04700).
  meso-2,6-Diaminoheptanedioate <=> L-Lysine. meso-2,6-Diaminoheptanedioate <=> L-Lysine + CO2 (R00451, EC 4.1.1.20). Catalysed by diaminopimelate decarboxylase: lysA (H7846_10135).
  L-Fuculose 1-phosphate <=> (S)-Lactaldehyde + Glycerone phosphate. L-Fuculose 1-phosphate <=> Glycerone phosphate + (S)-Lactaldehyde (R02262, EC 4.1.2.17). Catalysed by L-fuculose-phosphate aldolase: H7846_14430.
  Geraniol <=> Geranial. Geraniol + NADP+ <=> Geranial + NADPH + H+ (R03581, EC 1.1.1.183). Catalysed by alcohol/geraniol dehydrogenase (NADP+): H7846_09975.
  3-Hydroxy-3-(4-methylpent-3-en-1-yl)glutaryl-CoA <=> 7-Methyl-3-oxo-6-octenoyl-CoA. 3-Hydroxy-3-(4-methylpent-3-en-1-yl)glutaryl-CoA <=> 7-Methyl-3-oxo-6-octenoyl-CoA + Acetate (R08090, EC 4.1.3.4). Catalysed by hydroxymethylglutaryl-CoA lyase: H7846_06430.
  7-Methyl-3-oxo-6-octenoyl-CoA <=> 5-Methylhex-4-enoyl-CoA + Acetyl-CoA. 7-Methyl-3-oxo-6-octenoyl-CoA + CoA <=> 5-Methylhex-4-enoyl-CoA + Acetyl-CoA (R08091, EC 2.3.1.16). Catalysed by acetyl-CoA acyltransferase: H7846_08340.
  5-Methyl-3-oxo-4-hexenoyl-CoA <=> 3-Methylcrotonyl-CoA. 5-Methyl-3-oxo-4-hexenoyl-CoA + CoA <=> 3-Methylcrotonyl-CoA + Acetyl-CoA (R08095, EC 2.3.1.16). Catalysed by acetyl-CoA acyltransferase: H7846_08340.
  2,3,4,5-Tetrahydrodipicolinate <=> (2S,4S)-4-Hydroxy-2,3,4,5-tetrahydrodipicolinate. 2,3,4,5-Tetrahydrodipicolinate + NAD+ + H2O <=> (2S,4S)-4-Hydroxy-2,3,4,5-tetrahydrodipicolinate + NADH + H+ (R04198, EC 1.17.1.8). Catalysed by 4-hydroxy-tetrahydrodipicolinate reductase: dapB (H7846_16465).
  2,3,4,5-Tetrahydrodipicolinate <=> (2S,4S)-4-Hydroxy-2,3,4,5-tetrahydrodipicolinate. 2,3,4,5-Tetrahydrodipicolinate + NADP+ + H2O <=> (2S,4S)-4-Hydroxy-2,3,4,5-tetrahydrodipicolinate + NADPH + H+ (R04199, EC 1.17.1.8). Catalysed by 4-hydroxy-tetrahydrodipicolinate reductase: dapB.
  2,3,4,5-Tetrahydrodipicolinate <=> N-Succinyl-2-L-amino-6-oxoheptanedioate. Succinyl-CoA + 2,3,4,5-Tetrahydrodipicolinate + H2O <=> CoA + N-Succinyl-2-L-amino-6-oxoheptanedioate (R04365, EC 2.3.1.117). Catalysed by 2,3,4,5-tetrahydropyridine-2,6-dicarboxylate N-succinyltransferase: H7846_16480.
  N-Succinyl-LL-2,6-diaminoheptanedioate <=> N-Succinyl-2-L-amino-6-oxoheptanedioate. N-Succinyl-LL-2,6-diaminoheptanedioate + 2-Oxoglutarate <=> N-Succinyl-2-L-amino-6-oxoheptanedioate + L-Glutamate (R04475, EC 2.6.1.17). Catalysed by acetylornithine/N-succinyldiaminopimelate aminotransferase: H7846_11015.
  3-Sulfocatechol <=> 2-Hydroxymuconate. 3-Sulfocatechol + Oxygen + H2O <=> 2-Hydroxymuconate + Sulfite (R07795, EC 1.13.11.2). Catalysed by catechol 2,3-dioxygenase: H7846_06240.
  Ethanol <=> Acetaldehyde. Ethanol + 2 Ferricytochrome c <=> 2 Ferrocytochrome c + Acetaldehyde + 2 H+ (R05198, EC 1.1.2.8). Catalysed by alcohol dehydrogenase (cytochrome c): H7846_13420, H7846_17140, H7846_17640.
  2-Chloroethanol <=> Chloroacetaldehyde. 2-Chloroethanol + 2 Ferricytochrome c <=> Chloroacetaldehyde + 2 Ferrocytochrome c + 2 H+ (R05285, EC 1.1.2.8). Catalysed by alcohol dehydrogenase (cytochrome c): H7846_13420, H7846_17140, H7846_17640.
  trans-3-Chloro-2-propene-1-ol <=> trans-3-Chloroallyl aldehyde. trans-3-Chloro-2-propene-1-ol + NAD+ <=> trans-3-Chloroallyl aldehyde + NADH + H+ (R05233, EC 1.1.1.1). Catalysed by alcohol dehydrogenase, propanol-preferring: H7846_17820.
  cis-3-Chloro-2-propene-1-ol <=> cis-3-Chloroallyl aldehyde. cis-3-Chloro-2-propene-1-ol + NAD+ <=> cis-3-Chloroallyl aldehyde + NADH + H+ (R05234, EC 1.1.1.1). Catalysed by alcohol dehydrogenase, propanol-preferring: H7846_17820.
  3-Vinylcatechol <=> 2-Hydroxy-6-oxoocta-2,4,7-trienoate. 3-Vinylcatechol + Oxygen <=> 2-Hydroxy-6-oxoocta-2,4,7-trienoate (R05404, EC 1.13.11.2). Catalysed by catechol 2,3-dioxygenase: H7846_06240.
  Benzoylacetyl-CoA <=> Benzoyl-CoA. Benzoylacetyl-CoA + CoA <=> Benzoyl-CoA + Acetyl-CoA (R05506, EC 2.3.1.16). Catalysed by acetyl-CoA acyltransferase: H7846_08340.
  4-Chlorocatechol <=> 5-Chloro-2-hydroxymuconic semialdehyde. 4-Chlorocatechol + Oxygen <=> 5-Chloro-2-hydroxymuconic semialdehyde (R05406, EC 1.13.11.2). Catalysed by catechol 2,3-dioxygenase: H7846_06240.
  D-Mannonate <=> 2-Dehydro-3-deoxy-D-gluconate. D-Mannonate <=> 2-Dehydro-3-deoxy-D-gluconate + H2O (R05606, EC 4.2.1.8). Catalysed by mannonate dehydratase: H7846_15250; mannonate dehydratase: H7846_10415, H7846_16885.
  1-Hydroxymethylnaphthalene <=> 1-Naphthaldehyde. 1-Hydroxymethylnaphthalene + NAD+ <=> 1-Naphthaldehyde + NADH + H+ (R06917, EC 1.1.1.1). Catalysed by alcohol dehydrogenase, propanol-preferring: H7846_17820.
  (2-Naphthyl)methanol <=> 2-Naphthaldehyde. (2-Naphthyl)methanol + NAD+ <=> 2-Naphthaldehyde + NADH + H+ (R06927, EC 1.1.1.1). Catalysed by alcohol dehydrogenase, propanol-preferring: H7846_17820.
  Nerol <=> cis-Citral. Nerol + NADP+ <=> cis-Citral + NADPH + H+ (R08083, EC 1.1.1.183). Catalysed by alcohol/geraniol dehydrogenase (NADP+): H7846_09975.
  L-Fucono-1,5-lactone <=> L-Fuconate. L-Fucono-1,5-lactone + H2O <=> L-Fuconate (R10689, EC 3.1.1.120). Catalysed by L-fucono-1,5-lactonase: H7846_04775.
  L-Fuconate <=> 2-Dehydro-3-deoxy-L-fuconate. L-Fuconate <=> 2-Dehydro-3-deoxy-L-fuconate + H2O (R03688, EC 4.2.1.68). Catalysed by L-fuconate dehydratase: H7846_08080, H7846_09360.
  3,24-Dioxocholest-4-en-26-oyl-CoA <=> 3-Oxochol-4-en-24-oyl-CoA. 3,24-Dioxocholest-4-en-26-oyl-CoA + CoA <=> 3-Oxochol-4-en-24-oyl-CoA + Propanoyl-CoA (R13467, EC 2.3.1.16). Catalysed by acetyl-CoA acyltransferase: H7846_08340.
  3,22-Dioxochol-4-en-24-oyl-CoA <=> 3-Oxopregnene-20-carboxyl-CoA. 3,22-Dioxochol-4-en-24-oyl-CoA + CoA <=> 3-Oxopregnene-20-carboxyl-CoA + Acetyl-CoA (R13471, EC 2.3.1.16). Catalysed by acetyl-CoA acyltransferase: H7846_08340.
  3-[(3aS,4S,5R,7aS)-5-Hydroxy-7a-methyl-1-oxooctahydro-1H-inden-4-yl]-3-oxopropanoyl-CoA <=> (3aS,4S,5R,7aS)-5-Hydroxy-7a-methyl-1-oxooctahydro-1H-indene-4-carboxyl-CoA + Acetyl-CoA. 3-[(3aS,4S,5R,7aS)-5-Hydroxy-7a-methyl-1-oxooctahydro-1H-inden-4-yl]-3-oxopropanoyl-CoA + CoA <=> (3aS,4S,5R,7aS)-5-Hydroxy-7a-methyl-1-oxooctahydro-1H-indene-4-carboxyl-CoA + Acetyl-CoA (R13479, EC 2.3.1.16). Catalysed by acetyl-CoA acyltransferase: H7846_08340.
  9-Carboxy-6-methyl-3,7-dioxononanoyl-CoA <=> 7-Carboxy-4-methyl-5-oxoheptanoyl-CoA. 9-Carboxy-6-methyl-3,7-dioxononanoyl-CoA + CoA <=> 7-Carboxy-4-methyl-5-oxoheptanoyl-CoA + Acetyl-CoA (R13483, EC 2.3.1.16). Catalysed by acetyl-CoA acyltransferase: H7846_08340.

Other genes on the map:
  kduI (H7846_13255): 5-dehydro-4-deoxy-D-glucuronate isomerase [K01815; EC 5.3.1.17]
  fucU (H7846_11220): L-fucose mutarotase [K02431; EC 5.1.3.29]
  H7846_17355: 2Fe-2S iron-sulfur cluster binding domain-containing protein [K04755]
  H7846_03410: cupin domain-containing protein [K26933; EC 4.2.99.25]
  H7846_12395: cupin domain-containing protein [K26933; EC 4.2.99.25]

This pathway is Microbial metabolism in diverse environments - Edaphobacter albus.
KEGG pathway edg01120

Modules complete in this genome:
  Pentose phosphate pathway (Pentose phosphate cycle) (M00004)
  Pentose phosphate pathway, oxidative phase, glucose-6P => ribulose-5P (M00006)
  Pentose phosphate pathway, non-oxidative phase, fructose-6P => ribose-5P (M00007)
  CAM (Crassulacean acid metabolism), dark (M00168)

Related pathways:
  Glycolysis / Gluconeogenesis; Citrate cycle (TCA cycle); Pentose phosphate pathway; Fructose and mannose metabolism; Ascorbate and aldarate metabolism; Purine metabolism; Glycine, serine and threonine metabolism; Lysine biosynthesis; Lysine degradation; Tyrosine metabolism; Phenylalanine metabolism; Chlorocyclohexane and chlorobenzene degradation; Benzoate degradation; Fluorobenzoate degradation; Inositol phosphate metabolism; Pyruvate metabolism; Dioxin degradation; Xylene degradation; Toluene degradation; Chloroalkane and chloroalkene degradation; Naphthalene degradation; Aminobenzoate degradation; Glyoxylate and dicarboxylate metabolism; Styrene degradation; Methane metabolism; Carbon fixation by Calvin cycle; Other carbon fixation pathways; Vitamin B6 metabolism; Nicotinate and nicotinamide metabolism; Pinene, camphor and geraniol degradation; Nitrogen metabolism; Sulfur metabolism
